One subsystem of 2702.511 (emmamglass/bacterialvaginosis_interactions), a genome-scale metabolic model of Gardnerella vaginalis: 3 reactions and 2 genes.
The model file names no subsystems; reactions are grouped by the subsystem or pathway that their identifiers have in BiGG, VMH, KEGG or MetaCyc, so a group may be only a fragment of its pathway.
The model names genes by KEGG entries, such as psuu:Psuf_007680. These are probably homologs, not this organism's own genes.

1. Rxnqt-4191.D, EC 3.1.3.-, 3.1.3.100, 3.1.3.2
   Thiamine phosphate + H2O → Thiamin + Phosphate + H+  (cytosol)
   Genes: psuu:Psuf_007680

2. Thiamine Pyrophosphokinase, EC 2.7.6.2
   ATP + Thiamin ⇌ AMP + TPP + H+  (cytosol)
   Genes: gvg:HMPREF0421_21167

3. Thiamin Diphosphate Phosphohydrolase, EC 3.6.1.15
   TPP + H2O ⇌ Phosphate + H+ + Thiamine phosphate  (cytosol)
   Genes: psuu:Psuf_007680

Genes: psuu:Psuf_007680, gvg:HMPREF0421_21167

Subsystem: Thiamine metabolism